Fatty Acid Degradation in Tannerella forsythia 92A2
Subsystem of KBase model GCF_000238215.1, a genome-scale metabolic model of Tannerella forsythia 92A2. It holds 3 reactions.
The model file names no subsystems; reactions are grouped by the subsystem or pathway that their identifiers have in BiGG, VMH, KEGG or MetaCyc, so a group may be only a fragment of its pathway.

1. Fatty acid oxidation (double bond on odd num. carbon), peroxisomal (rxn09471_c0)
   6 NADH + 7 Acetyl-CoA + 5 H2O2 + 7 H+ → 6 H2O + 6 NAD + 5 O2 + 6 CoA + Tetradecenoyl-CoA  (cytosol)

2. Acetyl-CoA:acetyl-CoA C-acetyltransferase (rxn00178_c0), EC 2.3.1.9
   2 Acetyl-CoA → CoA + Acetoacetyl-CoA  (cytosol)

3. Fatty acid oxidation (double bond on odd num. carbon), peroxisomal (rxn09467_c0)
   8 NADH + 9 Acetyl-CoA + 7 H2O2 + 9 H+ → 8 H2O + 8 NAD + 7 O2 + 8 CoA + Octadecenoyl-CoA  (cytosol)